# Protein export - Streptomyces sp. TN58
KEGG pathway sttn03060
Organism: Streptomyces sp. TN58 (Prokaryotes > Bacteria > Actinomycetota > Streptomyces)
Derived from the reference map by orthology, which does not show that the pathway is active here.
Class: Genetic Information Processing > Folding, sorting and degradation

Genes:
BSL84_20065: preprotein translocase subunit SecY [K03076]
BSL84_19820: preprotein translocase subunit SecE [K03073]
BSL84_08335: preprotein translocase subunit SecG [K03075]
BSL84_06400: protein-export membrane protein SecD [K03072]
BSL84_06395: protein-export membrane protein SecF [K03074]
BSL84_06405: preprotein translocase subunit YajC [K03210]
BSL84_12255: hypothetical protein [K03217]
BSL84_17895: membrane protein insertase YidC [K03217]
BSL84_12835: preprotein translocase subunit SecA [K03070; EC 7.4.2.8]
BSL84_24040: signal recognition particle protein [K03106; EC 3.6.5.4]
BSL84_24010: signal recognition particle-docking protein FtsY [K03110]
BSL84_09360: hypothetical protein [K01551; EC 7.3.2.7, 7.3.-.-]
BSL84_06965: Sec-independent protein translocase TatA [K03116]
BSL84_21935: Sec-independent protein translocase TatB [K03117]
BSL84_06960: twin arginine-targeting protein translocase TatC [K03118]
BSL84_12950: signal peptidase I [K03100; EC 3.4.21.89]
BSL84_24085: signal peptidase I [K03100; EC 3.4.21.89]
BSL84_24090: signal peptidase I [K03100; EC 3.4.21.89]
BSL84_24095: signal peptidase I [K03100; EC 3.4.21.89]
BSL84_24100: signal peptidase I [K03100; EC 3.4.21.89]
BSL84_09060: signal peptidase II [K03101; EC 3.4.23.36]
